One subsystem of Model Exported from COBRA Toolbox (hongzhonglu/yeast_GEM_multi_omics_analysis), a genome-scale metabolic model of Saccharomyces cerevisiae S288C: 160 reactions and 3 genes (part 1 of 2).

reaction | equation | compartment | EC | gene rule | PMID
inositolphosphotransferase (PI (1-16:0, 2-16:1) MIPC-A (C24)) | mannosylinositol phosphorylceramide A (C24) + 1-phosphatidyl-1D-myo-inositol (1-16:0, 2-16:1) => inositol phosphomannosylinositol phosphoceramide A (C24) + diglyceride (1-16:0, 2-16:1) | cytoplasm | - | IPT1 [YDR072C] | -
inositolphosphotransferase (PI (1-16:1, 2-16:1) MIPC-A (C24)) | mannosylinositol phosphorylceramide A (C24) + 1-phosphatidyl-1D-myo-inositol (1-16:1, 2-16:1) => inositol phosphomannosylinositol phosphoceramide A (C24) + diglyceride (1-16:1, 2-16:1) | cytoplasm | - | IPT1 [YDR072C] | -
inositolphosphotransferase (PI (1-18:0, 2-16:1) MIPC-A (C24)) | mannosylinositol phosphorylceramide A (C24) + 1-phosphatidyl-1D-myo-inositol (1-18:0, 2-16:1) => inositol phosphomannosylinositol phosphoceramide A (C24) + diglyceride (1-18:0, 2-16:1) | cytoplasm | - | IPT1 [YDR072C] | -
inositolphosphotransferase (PI (1-18:1, 2-16:1) MIPC-A (C24)) | mannosylinositol phosphorylceramide A (C24) + 1-phosphatidyl-1D-myo-inositol (1-18:1, 2-16:1) => inositol phosphomannosylinositol phosphoceramide A (C24) + diglyceride (1-18:1, 2-16:1) | cytoplasm | - | IPT1 [YDR072C] | -
inositolphosphotransferase (PI (1-16:0, 2-18:1) MIPC-A (C24)) | mannosylinositol phosphorylceramide A (C24) + 1-phosphatidyl-1D-myo-inositol (1-16:0, 2-18:1) => inositol phosphomannosylinositol phosphoceramide A (C24) + diglyceride (1-16:0, 2-18:1) | cytoplasm | - | IPT1 [YDR072C] | -
inositolphosphotransferase (PI (1-16:1, 2-18:1) MIPC-A (C24)) | mannosylinositol phosphorylceramide A (C24) + 1-phosphatidyl-1D-myo-inositol (1-16:1, 2-18:1) => inositol phosphomannosylinositol phosphoceramide A (C24) + diglyceride (1-16:1, 2-18:1) | cytoplasm | - | IPT1 [YDR072C] | -
inositolphosphotransferase (PI (1-18:0, 2-18:1) MIPC-A (C24)) | mannosylinositol phosphorylceramide A (C24) + 1-phosphatidyl-1D-myo-inositol (1-18:0, 2-18:1) => inositol phosphomannosylinositol phosphoceramide A (C24) + diglyceride (1-18:0, 2-18:1) | cytoplasm | - | IPT1 [YDR072C] | -
inositolphosphotransferase (PI (1-18:1, 2-18:1) MIPC-A (C24)) | mannosylinositol phosphorylceramide A (C24) + 1-phosphatidyl-1D-myo-inositol (1-18:1, 2-18:1) => inositol phosphomannosylinositol phosphoceramide A (C24) + diglyceride (1-18:1, 2-18:1) | cytoplasm | - | IPT1 [YDR072C] | -
inositolphosphotransferase (PI (1-16:0, 2-16:1) MIPC-A (C26)) | mannosylinositol phosphorylceramide A (C26) + 1-phosphatidyl-1D-myo-inositol (1-16:0, 2-16:1) => inositol phosphomannosylinositol phosphoceramide A (C26) + diglyceride (1-16:0, 2-16:1) | cytoplasm | - | IPT1 [YDR072C] | -
inositolphosphotransferase (PI (1-16:1, 2-16:1) MIPC-A (C26)) | mannosylinositol phosphorylceramide A (C26) + 1-phosphatidyl-1D-myo-inositol (1-16:1, 2-16:1) => inositol phosphomannosylinositol phosphoceramide A (C26) + diglyceride (1-16:1, 2-16:1) | cytoplasm | - | IPT1 [YDR072C] | -
inositolphosphotransferase (PI (1-18:0, 2-16:1) MIPC-A (C26)) | mannosylinositol phosphorylceramide A (C26) + 1-phosphatidyl-1D-myo-inositol (1-18:0, 2-16:1) => inositol phosphomannosylinositol phosphoceramide A (C26) + diglyceride (1-18:0, 2-16:1) | cytoplasm | - | IPT1 [YDR072C] | -
inositolphosphotransferase (PI (1-18:1, 2-16:1) MIPC-A (C26)) | mannosylinositol phosphorylceramide A (C26) + 1-phosphatidyl-1D-myo-inositol (1-18:1, 2-16:1) => inositol phosphomannosylinositol phosphoceramide A (C26) + diglyceride (1-18:1, 2-16:1) | cytoplasm | - | IPT1 [YDR072C] | -
inositolphosphotransferase (PI (1-16:0, 2-18:1) MIPC-A (C26)) | mannosylinositol phosphorylceramide A (C26) + 1-phosphatidyl-1D-myo-inositol (1-16:0, 2-18:1) => inositol phosphomannosylinositol phosphoceramide A (C26) + diglyceride (1-16:0, 2-18:1) | cytoplasm | - | IPT1 [YDR072C] | -
inositolphosphotransferase (PI (1-16:1, 2-18:1) MIPC-A (C26)) | mannosylinositol phosphorylceramide A (C26) + 1-phosphatidyl-1D-myo-inositol (1-16:1, 2-18:1) => inositol phosphomannosylinositol phosphoceramide A (C26) + diglyceride (1-16:1, 2-18:1) | cytoplasm | - | IPT1 [YDR072C] | -
inositolphosphotransferase (PI (1-18:0, 2-18:1) MIPC-A (C26)) | mannosylinositol phosphorylceramide A (C26) + 1-phosphatidyl-1D-myo-inositol (1-18:0, 2-18:1) => inositol phosphomannosylinositol phosphoceramide A (C26) + diglyceride (1-18:0, 2-18:1) | cytoplasm | - | IPT1 [YDR072C] | -
inositolphosphotransferase (PI (1-18:1, 2-18:1) MIPC-A (C26)) | mannosylinositol phosphorylceramide A (C26) + 1-phosphatidyl-1D-myo-inositol (1-18:1, 2-18:1) => inositol phosphomannosylinositol phosphoceramide A (C26) + diglyceride (1-18:1, 2-18:1) | cytoplasm | - | IPT1 [YDR072C] | -
inositolphosphotransferase (PI (1-16:0, 2-16:1) MIPC-B' (C24)) | mannosylinositol phosphorylceramide B' (C24) + 1-phosphatidyl-1D-myo-inositol (1-16:0, 2-16:1) => inositol phosphomannosylinositol phosphoceramide B' (C24) + diglyceride (1-16:0, 2-16:1) | cytoplasm | - | IPT1 [YDR072C] | -
inositolphosphotransferase (PI (1-16:1, 2-16:1) MIPC-B' (C24)) | mannosylinositol phosphorylceramide B' (C24) + 1-phosphatidyl-1D-myo-inositol (1-16:1, 2-16:1) => inositol phosphomannosylinositol phosphoceramide B' (C24) + diglyceride (1-16:1, 2-16:1) | cytoplasm | - | IPT1 [YDR072C] | -
inositolphosphotransferase (PI (1-18:0, 2-16:1) MIPC-B' (C24)) | mannosylinositol phosphorylceramide B' (C24) + 1-phosphatidyl-1D-myo-inositol (1-18:0, 2-16:1) => inositol phosphomannosylinositol phosphoceramide B' (C24) + diglyceride (1-18:0, 2-16:1) | cytoplasm | - | IPT1 [YDR072C] | -
inositolphosphotransferase (PI (1-18:1, 2-16:1) MIPC-B' (C24)) | mannosylinositol phosphorylceramide B' (C24) + 1-phosphatidyl-1D-myo-inositol (1-18:1, 2-16:1) => inositol phosphomannosylinositol phosphoceramide B' (C24) + diglyceride (1-18:1, 2-16:1) | cytoplasm | - | IPT1 [YDR072C] | -
inositolphosphotransferase (PI (1-16:0, 2-18:1) MIPC-B' (C24)) | mannosylinositol phosphorylceramide B' (C24) + 1-phosphatidyl-1D-myo-inositol (1-16:0, 2-18:1) => inositol phosphomannosylinositol phosphoceramide B' (C24) + diglyceride (1-16:0, 2-18:1) | cytoplasm | - | IPT1 [YDR072C] | -
inositolphosphotransferase (PI (1-16:1, 2-18:1) MIPC-B' (C24)) | mannosylinositol phosphorylceramide B' (C24) + 1-phosphatidyl-1D-myo-inositol (1-16:1, 2-18:1) => inositol phosphomannosylinositol phosphoceramide B' (C24) + diglyceride (1-16:1, 2-18:1) | cytoplasm | - | IPT1 [YDR072C] | -
inositolphosphotransferase (PI (1-18:0, 2-18:1) MIPC-B' (C24)) | mannosylinositol phosphorylceramide B' (C24) + 1-phosphatidyl-1D-myo-inositol (1-18:0, 2-18:1) => inositol phosphomannosylinositol phosphoceramide B' (C24) + diglyceride (1-18:0, 2-18:1) | cytoplasm | - | IPT1 [YDR072C] | -
inositolphosphotransferase (PI (1-18:1, 2-18:1) MIPC-B' (C24)) | mannosylinositol phosphorylceramide B' (C24) + 1-phosphatidyl-1D-myo-inositol (1-18:1, 2-18:1) => inositol phosphomannosylinositol phosphoceramide B' (C24) + diglyceride (1-18:1, 2-18:1) | cytoplasm | - | IPT1 [YDR072C] | -
inositolphosphotransferase (PI (1-16:0, 2-16:1) MIPC-B' (C26)) | mannosylinositol phosphorylceramide B' (C26) + 1-phosphatidyl-1D-myo-inositol (1-16:0, 2-16:1) => inositol phosphomannosylinositol phosphoceramide B' (C26) + diglyceride (1-16:0, 2-16:1) | cytoplasm | - | IPT1 [YDR072C] | -
inositolphosphotransferase (PI (1-16:1, 2-16:1) MIPC-B' (C26)) | mannosylinositol phosphorylceramide B' (C26) + 1-phosphatidyl-1D-myo-inositol (1-16:1, 2-16:1) => inositol phosphomannosylinositol phosphoceramide B' (C26) + diglyceride (1-16:1, 2-16:1) | cytoplasm | - | IPT1 [YDR072C] | -
inositolphosphotransferase (PI (1-18:0, 2-16:1) MIPC-B' (C26)) | mannosylinositol phosphorylceramide B' (C26) + 1-phosphatidyl-1D-myo-inositol (1-18:0, 2-16:1) => inositol phosphomannosylinositol phosphoceramide B' (C26) + diglyceride (1-18:0, 2-16:1) | cytoplasm | - | IPT1 [YDR072C] | -
inositolphosphotransferase (PI (1-18:1, 2-16:1) MIPC-B' (C26)) | mannosylinositol phosphorylceramide B' (C26) + 1-phosphatidyl-1D-myo-inositol (1-18:1, 2-16:1) => inositol phosphomannosylinositol phosphoceramide B' (C26) + diglyceride (1-18:1, 2-16:1) | cytoplasm | - | IPT1 [YDR072C] | -
inositolphosphotransferase (PI (1-16:0, 2-18:1) MIPC-B' (C26)) | mannosylinositol phosphorylceramide B' (C26) + 1-phosphatidyl-1D-myo-inositol (1-16:0, 2-18:1) => inositol phosphomannosylinositol phosphoceramide B' (C26) + diglyceride (1-16:0, 2-18:1) | cytoplasm | - | IPT1 [YDR072C] | -
inositolphosphotransferase (PI (1-16:1, 2-18:1) MIPC-B' (C26)) | mannosylinositol phosphorylceramide B' (C26) + 1-phosphatidyl-1D-myo-inositol (1-16:1, 2-18:1) => inositol phosphomannosylinositol phosphoceramide B' (C26) + diglyceride (1-16:1, 2-18:1) | cytoplasm | - | IPT1 [YDR072C] | -
inositolphosphotransferase (PI (1-18:0, 2-18:1) MIPC-B' (C26)) | mannosylinositol phosphorylceramide B' (C26) + 1-phosphatidyl-1D-myo-inositol (1-18:0, 2-18:1) => inositol phosphomannosylinositol phosphoceramide B' (C26) + diglyceride (1-18:0, 2-18:1) | cytoplasm | - | IPT1 [YDR072C] | -
inositolphosphotransferase (PI (1-18:1, 2-18:1) MIPC-B' (C26)) | mannosylinositol phosphorylceramide B' (C26) + 1-phosphatidyl-1D-myo-inositol (1-18:1, 2-18:1) => inositol phosphomannosylinositol phosphoceramide B' (C26) + diglyceride (1-18:1, 2-18:1) | cytoplasm | - | IPT1 [YDR072C] | -
inositolphosphotransferase (PI (1-16:0, 2-16:1) MIPC-B (C24)) | mannosylinositol phosphorylceramide B (C24) + 1-phosphatidyl-1D-myo-inositol (1-16:0, 2-16:1) => inositol phosphomannosylinositol phosphoceramide B (C24) + diglyceride (1-16:0, 2-16:1) | cytoplasm | - | IPT1 [YDR072C] | -
inositolphosphotransferase (PI (1-16:1, 2-16:1) MIPC-B (C24)) | mannosylinositol phosphorylceramide B (C24) + 1-phosphatidyl-1D-myo-inositol (1-16:1, 2-16:1) => inositol phosphomannosylinositol phosphoceramide B (C24) + diglyceride (1-16:1, 2-16:1) | cytoplasm | - | IPT1 [YDR072C] | -
inositolphosphotransferase (PI (1-18:0, 2-16:1) MIPC-B (C24)) | mannosylinositol phosphorylceramide B (C24) + 1-phosphatidyl-1D-myo-inositol (1-18:0, 2-16:1) => inositol phosphomannosylinositol phosphoceramide B (C24) + diglyceride (1-18:0, 2-16:1) | cytoplasm | - | IPT1 [YDR072C] | -
inositolphosphotransferase (PI (1-18:1, 2-16:1) MIPC-B (C24)) | mannosylinositol phosphorylceramide B (C24) + 1-phosphatidyl-1D-myo-inositol (1-18:1, 2-16:1) => inositol phosphomannosylinositol phosphoceramide B (C24) + diglyceride (1-18:1, 2-16:1) | cytoplasm | - | IPT1 [YDR072C] | -
inositolphosphotransferase (PI (1-16:0, 2-18:1) MIPC-B (C24)) | mannosylinositol phosphorylceramide B (C24) + 1-phosphatidyl-1D-myo-inositol (1-16:0, 2-18:1) => inositol phosphomannosylinositol phosphoceramide B (C24) + diglyceride (1-16:0, 2-18:1) | cytoplasm | - | IPT1 [YDR072C] | -
inositolphosphotransferase (PI (1-16:1, 2-18:1) MIPC-B (C24)) | mannosylinositol phosphorylceramide B (C24) + 1-phosphatidyl-1D-myo-inositol (1-16:1, 2-18:1) => inositol phosphomannosylinositol phosphoceramide B (C24) + diglyceride (1-16:1, 2-18:1) | cytoplasm | - | IPT1 [YDR072C] | -
inositolphosphotransferase (PI (1-18:0, 2-18:1) MIPC-B (C24)) | mannosylinositol phosphorylceramide B (C24) + 1-phosphatidyl-1D-myo-inositol (1-18:0, 2-18:1) => inositol phosphomannosylinositol phosphoceramide B (C24) + diglyceride (1-18:0, 2-18:1) | cytoplasm | - | IPT1 [YDR072C] | -
inositolphosphotransferase (PI (1-18:1, 2-18:1) MIPC-B (C24)) | mannosylinositol phosphorylceramide B (C24) + 1-phosphatidyl-1D-myo-inositol (1-18:1, 2-18:1) => inositol phosphomannosylinositol phosphoceramide B (C24) + diglyceride (1-18:1, 2-18:1) | cytoplasm | - | IPT1 [YDR072C] | -
inositolphosphotransferase (PI (1-16:0, 2-16:1) MIPC-B (C26)) | mannosylinositol phosphorylceramide B (C26) + 1-phosphatidyl-1D-myo-inositol (1-16:0, 2-16:1) => inositol phosphomannosylinositol phosphoceramide B (C26) + diglyceride (1-16:0, 2-16:1) | cytoplasm | - | IPT1 [YDR072C] | -
inositolphosphotransferase (PI (1-16:1, 2-16:1) MIPC-B (C26)) | mannosylinositol phosphorylceramide B (C26) + 1-phosphatidyl-1D-myo-inositol (1-16:1, 2-16:1) => inositol phosphomannosylinositol phosphoceramide B (C26) + diglyceride (1-16:1, 2-16:1) | cytoplasm | - | IPT1 [YDR072C] | -
inositolphosphotransferase (PI (1-18:0, 2-16:1) MIPC-B (C26)) | mannosylinositol phosphorylceramide B (C26) + 1-phosphatidyl-1D-myo-inositol (1-18:0, 2-16:1) => inositol phosphomannosylinositol phosphoceramide B (C26) + diglyceride (1-18:0, 2-16:1) | cytoplasm | - | IPT1 [YDR072C] | -
inositolphosphotransferase (PI (1-18:1, 2-16:1) MIPC-B (C26)) | mannosylinositol phosphorylceramide B (C26) + 1-phosphatidyl-1D-myo-inositol (1-18:1, 2-16:1) => inositol phosphomannosylinositol phosphoceramide B (C26) + diglyceride (1-18:1, 2-16:1) | cytoplasm | - | IPT1 [YDR072C] | -
inositolphosphotransferase (PI (1-16:0, 2-18:1) MIPC-B (C26)) | mannosylinositol phosphorylceramide B (C26) + 1-phosphatidyl-1D-myo-inositol (1-16:0, 2-18:1) => inositol phosphomannosylinositol phosphoceramide B (C26) + diglyceride (1-16:0, 2-18:1) | cytoplasm | - | IPT1 [YDR072C] | -
inositolphosphotransferase (PI (1-16:1, 2-18:1) MIPC-B (C26)) | mannosylinositol phosphorylceramide B (C26) + 1-phosphatidyl-1D-myo-inositol (1-16:1, 2-18:1) => inositol phosphomannosylinositol phosphoceramide B (C26) + diglyceride (1-16:1, 2-18:1) | cytoplasm | - | IPT1 [YDR072C] | -
inositolphosphotransferase (PI (1-18:0, 2-18:1) MIPC-B (C26)) | mannosylinositol phosphorylceramide B (C26) + 1-phosphatidyl-1D-myo-inositol (1-18:0, 2-18:1) => inositol phosphomannosylinositol phosphoceramide B (C26) + diglyceride (1-18:0, 2-18:1) | cytoplasm | - | IPT1 [YDR072C] | -
inositolphosphotransferase (PI (1-18:1, 2-18:1) MIPC-B (C26)) | mannosylinositol phosphorylceramide B (C26) + 1-phosphatidyl-1D-myo-inositol (1-18:1, 2-18:1) => inositol phosphomannosylinositol phosphoceramide B (C26) + diglyceride (1-18:1, 2-18:1) | cytoplasm | - | IPT1 [YDR072C] | -
inositolphosphotransferase (PI (1-16:0, 2-16:1) MIPC-C (C24)) | mannosylinositol phosphorylceramide C (C24) + 1-phosphatidyl-1D-myo-inositol (1-16:0, 2-16:1) => inositol phosphomannosylinositol phosphoceramide C (C24) + diglyceride (1-16:0, 2-16:1) | cytoplasm | - | IPT1 [YDR072C] | -
inositolphosphotransferase (PI (1-16:1, 2-16:1) MIPC-C (C24)) | mannosylinositol phosphorylceramide C (C24) + 1-phosphatidyl-1D-myo-inositol (1-16:1, 2-16:1) => inositol phosphomannosylinositol phosphoceramide C (C24) + diglyceride (1-16:1, 2-16:1) | cytoplasm | - | IPT1 [YDR072C] | -
inositolphosphotransferase (PI (1-18:0, 2-16:1) MIPC-C (C24)) | mannosylinositol phosphorylceramide C (C24) + 1-phosphatidyl-1D-myo-inositol (1-18:0, 2-16:1) => inositol phosphomannosylinositol phosphoceramide C (C24) + diglyceride (1-18:0, 2-16:1) | cytoplasm | - | IPT1 [YDR072C] | -
inositolphosphotransferase (PI (1-18:1, 2-16:1) MIPC-C (C24)) | mannosylinositol phosphorylceramide C (C24) + 1-phosphatidyl-1D-myo-inositol (1-18:1, 2-16:1) => inositol phosphomannosylinositol phosphoceramide C (C24) + diglyceride (1-18:1, 2-16:1) | cytoplasm | - | IPT1 [YDR072C] | -
inositolphosphotransferase (PI (1-16:0, 2-18:1) MIPC-C (C24)) | mannosylinositol phosphorylceramide C (C24) + 1-phosphatidyl-1D-myo-inositol (1-16:0, 2-18:1) => inositol phosphomannosylinositol phosphoceramide C (C24) + diglyceride (1-16:0, 2-18:1) | cytoplasm | - | IPT1 [YDR072C] | -
inositolphosphotransferase (PI (1-16:1, 2-18:1) MIPC-C (C24)) | mannosylinositol phosphorylceramide C (C24) + 1-phosphatidyl-1D-myo-inositol (1-16:1, 2-18:1) => inositol phosphomannosylinositol phosphoceramide C (C24) + diglyceride (1-16:1, 2-18:1) | cytoplasm | - | IPT1 [YDR072C] | -
inositolphosphotransferase (PI (1-18:0, 2-18:1) MIPC-C (C24)) | mannosylinositol phosphorylceramide C (C24) + 1-phosphatidyl-1D-myo-inositol (1-18:0, 2-18:1) => inositol phosphomannosylinositol phosphoceramide C (C24) + diglyceride (1-18:0, 2-18:1) | cytoplasm | - | IPT1 [YDR072C] | -
inositolphosphotransferase (PI (1-18:1, 2-18:1) MIPC-C (C24)) | mannosylinositol phosphorylceramide C (C24) + 1-phosphatidyl-1D-myo-inositol (1-18:1, 2-18:1) => inositol phosphomannosylinositol phosphoceramide C (C24) + diglyceride (1-18:1, 2-18:1) | cytoplasm | - | IPT1 [YDR072C] | -
inositolphosphotransferase (PI (1-16:0, 2-16:1) MIPC-C (C26)) | mannosylinositol phosphorylceramide C (C26) + 1-phosphatidyl-1D-myo-inositol (1-16:0, 2-16:1) => inositol phosphomannosylinositol phosphoceramide C (C26) + diglyceride (1-16:0, 2-16:1) | cytoplasm | - | IPT1 [YDR072C] | -
inositolphosphotransferase (PI (1-16:1, 2-16:1) MIPC-C (C26)) | mannosylinositol phosphorylceramide C (C26) + 1-phosphatidyl-1D-myo-inositol (1-16:1, 2-16:1) => inositol phosphomannosylinositol phosphoceramide C (C26) + diglyceride (1-16:1, 2-16:1) | cytoplasm | - | IPT1 [YDR072C] | -
inositolphosphotransferase (PI (1-18:0, 2-16:1) MIPC-C (C26)) | mannosylinositol phosphorylceramide C (C26) + 1-phosphatidyl-1D-myo-inositol (1-18:0, 2-16:1) => inositol phosphomannosylinositol phosphoceramide C (C26) + diglyceride (1-18:0, 2-16:1) | cytoplasm | - | IPT1 [YDR072C] | -
inositolphosphotransferase (PI (1-18:1, 2-16:1) MIPC-C (C26)) | mannosylinositol phosphorylceramide C (C26) + 1-phosphatidyl-1D-myo-inositol (1-18:1, 2-16:1) => inositol phosphomannosylinositol phosphoceramide C (C26) + diglyceride (1-18:1, 2-16:1) | cytoplasm | - | IPT1 [YDR072C] | -
inositolphosphotransferase (PI (1-16:0, 2-18:1) MIPC-C (C26)) | mannosylinositol phosphorylceramide C (C26) + 1-phosphatidyl-1D-myo-inositol (1-16:0, 2-18:1) => inositol phosphomannosylinositol phosphoceramide C (C26) + diglyceride (1-16:0, 2-18:1) | cytoplasm | - | IPT1 [YDR072C] | -
inositolphosphotransferase (PI (1-16:1, 2-18:1) MIPC-C (C26)) | mannosylinositol phosphorylceramide C (C26) + 1-phosphatidyl-1D-myo-inositol (1-16:1, 2-18:1) => inositol phosphomannosylinositol phosphoceramide C (C26) + diglyceride (1-16:1, 2-18:1) | cytoplasm | - | IPT1 [YDR072C] | -
inositolphosphotransferase (PI (1-18:0, 2-18:1) MIPC-C (C26)) | mannosylinositol phosphorylceramide C (C26) + 1-phosphatidyl-1D-myo-inositol (1-18:0, 2-18:1) => inositol phosphomannosylinositol phosphoceramide C (C26) + diglyceride (1-18:0, 2-18:1) | cytoplasm | - | IPT1 [YDR072C] | -
inositolphosphotransferase (PI (1-18:1, 2-18:1) MIPC-C (C26)) | mannosylinositol phosphorylceramide C (C26) + 1-phosphatidyl-1D-myo-inositol (1-18:1, 2-18:1) => inositol phosphomannosylinositol phosphoceramide C (C26) + diglyceride (1-18:1, 2-18:1) | cytoplasm | - | IPT1 [YDR072C] | -
inositolphosphotransferase (PI (1-16:0, 2-16:1) MIPC-D (C24)) | mannosylinositol phosphorylceramide D (C24) + 1-phosphatidyl-1D-myo-inositol (1-16:0, 2-16:1) => inositol phosphomannosylinositol phosphoceramide D (C24) + diglyceride (1-16:0, 2-16:1) | cytoplasm | - | IPT1 [YDR072C] | -
inositolphosphotransferase (PI (1-16:1, 2-16:1) MIPC-D (C24)) | mannosylinositol phosphorylceramide D (C24) + 1-phosphatidyl-1D-myo-inositol (1-16:1, 2-16:1) => inositol phosphomannosylinositol phosphoceramide D (C24) + diglyceride (1-16:1, 2-16:1) | cytoplasm | - | IPT1 [YDR072C] | -
inositolphosphotransferase (PI (1-18:0, 2-16:1) MIPC-D (C24)) | mannosylinositol phosphorylceramide D (C24) + 1-phosphatidyl-1D-myo-inositol (1-18:0, 2-16:1) => inositol phosphomannosylinositol phosphoceramide D (C24) + diglyceride (1-18:0, 2-16:1) | cytoplasm | - | IPT1 [YDR072C] | -
inositolphosphotransferase (PI (1-18:1, 2-16:1) MIPC-D (C24)) | mannosylinositol phosphorylceramide D (C24) + 1-phosphatidyl-1D-myo-inositol (1-18:1, 2-16:1) => inositol phosphomannosylinositol phosphoceramide D (C24) + diglyceride (1-18:1, 2-16:1) | cytoplasm | - | IPT1 [YDR072C] | -
inositolphosphotransferase (PI (1-16:0, 2-18:1) MIPC-D (C24)) | mannosylinositol phosphorylceramide D (C24) + 1-phosphatidyl-1D-myo-inositol (1-16:0, 2-18:1) => inositol phosphomannosylinositol phosphoceramide D (C24) + diglyceride (1-16:0, 2-18:1) | cytoplasm | - | IPT1 [YDR072C] | -
inositolphosphotransferase (PI (1-16:1, 2-18:1) MIPC-D (C24)) | mannosylinositol phosphorylceramide D (C24) + 1-phosphatidyl-1D-myo-inositol (1-16:1, 2-18:1) => inositol phosphomannosylinositol phosphoceramide D (C24) + diglyceride (1-16:1, 2-18:1) | cytoplasm | - | IPT1 [YDR072C] | -
inositolphosphotransferase (PI (1-18:0, 2-18:1) MIPC-D (C24)) | mannosylinositol phosphorylceramide D (C24) + 1-phosphatidyl-1D-myo-inositol (1-18:0, 2-18:1) => inositol phosphomannosylinositol phosphoceramide D (C24) + diglyceride (1-18:0, 2-18:1) | cytoplasm | - | IPT1 [YDR072C] | -
inositolphosphotransferase (PI (1-18:1, 2-18:1) MIPC-D (C24)) | mannosylinositol phosphorylceramide D (C24) + 1-phosphatidyl-1D-myo-inositol (1-18:1, 2-18:1) => inositol phosphomannosylinositol phosphoceramide D (C24) + diglyceride (1-18:1, 2-18:1) | cytoplasm | - | IPT1 [YDR072C] | -
inositolphosphotransferase (PI (1-16:0, 2-16:1) MIPC-D (C26)) | mannosylinositol phosphorylceramide D (C26) + 1-phosphatidyl-1D-myo-inositol (1-16:0, 2-16:1) => inositol phosphomannosylinositol phosphoceramide D (C26) + diglyceride (1-16:0, 2-16:1) | cytoplasm | - | IPT1 [YDR072C] | -
inositolphosphotransferase (PI (1-16:1, 2-16:1) MIPC-D (C26)) | mannosylinositol phosphorylceramide D (C26) + 1-phosphatidyl-1D-myo-inositol (1-16:1, 2-16:1) => inositol phosphomannosylinositol phosphoceramide D (C26) + diglyceride (1-16:1, 2-16:1) | cytoplasm | - | IPT1 [YDR072C] | -

Subsystem: Sphingoglycolipid metabolism